Pyrimidine synthesis in Enterococcus faecalis TX0017
Subsystem of AGORA2 Enterococcus faecalis TX0017, a genome-scale metabolic model of Enterococcus faecalis TX0017, version 2.01. It holds 22 reactions and 18 genes.

- 2 ATP + L-glutamine + Water + Bicarbonate => 2 ADP + Carbamoyl phosphate + L-glutamate + 2 proton + hydrogenphosphate in the cytosol. Carbamoyl-Phosphate Synthase (Glutamine-Hydrolysing) (EC 6.3.5.5), encoded by 749497.3.2037_4.peg or 749497.3.2038_1.peg.
- L-aspartate + Carbamoyl phosphate => N-Carbamoyl-L-aspartate + proton + hydrogenphosphate in the cytosol. aspartate carbamoyltransferase (EC 2.1.3.2), encoded by 749497.3.2035_5.peg.
- (S)-dihydroorotate + Water <=> N-Carbamoyl-L-aspartate + proton in the cytosol. Dihydroorotase (EC 3.5.2.3), encoded by 749497.3.2036_6.peg.
- ATP + L-glutamine + Water + UTP => ADP + CTP + L-glutamate + 2 proton + hydrogenphosphate in the cytosol. CTP Synthase (Glutamine) (EC 6.3.4.2), encoded by 749497.3.2408_19.peg.
- (S)-dihydroorotate + Fumarate => Orotate + Succinate in the cytosol. Fumarate dependent DHORD (EC 1.3.98.1), encoded by 749497.3.1281_8.peg or 749497.3.1912_9.peg.
- Orotate + 5-Phospho-alpha-D-ribose 1-diphosphate => Orotidine 5-phosphate + Diphosphate in the cytosol. Orotidine-5-phosphate pyrophosphate phosphoribosyltransferase (EC 2.4.2.10), encoded by 749497.3.2042_13.peg.
- proton + Orotidine 5-phosphate => Carbon dioxide + UMP in the cytosol. Orotidine-5-Phosphate Decarboxylase (EC 4.1.1.23), encoded by 749497.3.2041_14.peg.
- ATP + Uridine => ADP + proton + UMP in the cytosol. Uridine Kinase (ATP:Uridine) (EC 2.7.1.213, 2.7.1.48), encoded by HMPREF9500_RS17335 or WP_002355702.1.
- Cytidine + dCTP => CMP + dCDP + proton in the cytosol. cytidine kinase (dCTP:Cytidine) (EC 2.7.1.48), encoded by HMPREF9500_RS17335.
- Cytidine + dUTP => CMP + dUDP + proton in the cytosol. cytidine kinase (dUTP:Cytidine) (EC 2.7.1.48), encoded by HMPREF9500_RS17335.
- Cytidine + dATP => CMP + dADP + proton in the cytosol. cytidine kinase (dATP:Cytidine) (EC 2.7.1.48), encoded by HMPREF9500_RS17335.
- Cytidine + dGTP => CMP + dGDP + proton in the cytosol. cytidine kinase (dGTP:Cytidine) (EC 2.7.1.48), encoded by HMPREF9500_RS17335.
- Cytidine + dTTP => CMP + dTDP + proton in the cytosol. cytidine kinase (dTTP:Cytidine) (EC 2.7.1.48), encoded by HMPREF9500_RS17335.
- GTP + Uridine => GDP + proton + UMP in the cytosol. uridine kinase (GTP:Uridine) (EC 2.7.1.48), encoded by HMPREF9500_RS17335 or WP_002355702.1.
- ITP(3-) + Uridine => proton + IDP(3-) + UMP in the cytosol. uridine kinase (ITP:Uridine) (EC 2.7.1.48), encoded by HMPREF9500_RS17335 or WP_002355702.1.
- Uridine + UTP => proton + UDP + UMP in the cytosol. uridine kinase (UTP:Uridine) (EC 2.7.1.48), encoded by HMPREF9500_RS17335.
- dCTP + Uridine => dCDP + proton + UMP in the cytosol. uridine kinase (dCTP:Uridine) (EC 2.7.1.48), encoded by HMPREF9500_RS17335.
- dUTP + Uridine => dUDP + proton + UMP in the cytosol. uridine kinase (dUTP:Uridine) (EC 2.7.1.48), encoded by HMPREF9500_RS17335.
- dATP + Uridine => dADP + proton + UMP in the cytosol. uridine kinase (dATP:Uridine) (EC 2.7.1.48), encoded by HMPREF9500_RS17335.
- dGTP + Uridine => dGDP + proton + UMP in the cytosol. uridine kinase (dGTP:Uridine) (EC 2.7.1.48), encoded by HMPREF9500_RS17335.
- dTTP + Uridine => dTDP + proton + UMP in the cytosol. uridine kinase (dTTP:Uridine) (EC 2.7.1.48), encoded by HMPREF9500_RS17335.
- alpha-D-Ribose 5-phosphate + uracil <=> Water + Pseudouridine 5-phosphate in the cytosol. yUMP synthetase (EC 4.2.1.70), encoded by (HMPREF9500_RS03825 and (HMPREF9500_RS18200 or HMPREF9500_RS05950)) or ((WP_002357624.1 or HMPREF9500_RS05140) and unknown genes and HMPREF9500_RS16990 and unknown gene and HMPREF9500_RS14030).